pairedModel_5D01_Kbase.sbml_6B07_Kbase (ashi198/FBA_analysis): Reactions with no subsystem (part 4 of 13)
Organism: an organism or community that the file does not name
2041 reactions.

- H plus + Hexadecenoyl ACP + 1 hexadec 9 enoyl sn glycerol 3 phosphate => ACP + 1 2 dihexadec 9 enoyl sn glycerol 3 phosphate in the cytosol_0. 1 hexadec 7 enoyl sn glycerol 3 phosphate O acyltransferase n C16 1, no gene assigned. PROTEIN_ASSOCIATION:5D01.fsa_assembly.RAST.CDS.1257
- CTP + 1 2 dihexadec 9 enoyl sn glycerol 3 phosphate => PPi + H plus + CDP 1 2 dihexadec 9 enoylglycerol in the cytosol_0. CDP diacylglycerol synthetase n C16 1, no gene assigned. PROTEIN_ASSOCIATION:5D01.fsa_assembly.RAST.CDS.3623
- H2O + N Formylkynurenine <=> H plus + Formate + L Kynurenine in the cytosol_0. N Formyl L kynurenine amidohydrolase, no gene assigned. PROTEIN_ASSOCIATION:5D01.fsa_assembly.RAST.CDS.1733
- H2O + S Formylglutathione <=> H plus + GSH + Formate in the cytosol_0. S Formylglutathione hydrolase, no gene assigned. PROTEIN_ASSOCIATION:5D01.fsa_assembly.RAST.CDS.719
- R S Lactoylglutathione <=> GSH + 2 Oxopropanal in the cytosol_0. S Lactoylglutathione methylglyoxal lyase isomerizing, no gene assigned. PROTEIN_ASSOCIATION:(5D01.fsa_assembly.RAST.CDS.3649 or 5D01.fsa_assembly.RAST.CDS.3665)
- H2O + NAD + AIR <=> 4 H plus + NADH + 2 Formate + 4 Amino 5 phosphomethyl 2 methylpyrimidine in the cytosol_0. 4 amino 2 methyl 5 phosphomethylpyrimidine synthetase, no gene assigned. PROTEIN_ASSOCIATION:5D01.fsa_assembly.RAST.CDS.924
- S Adenosyl L methionine + AIR <=> H plus + Formate + L Methionine + 5 Deoxyadenosine + 4 Amino 5 phosphomethyl 2 methylpyrimidine + CO in the cytosol_0. thiC gene name, no gene assigned. PROTEIN_ASSOCIATION:5D01.fsa_assembly.RAST.CDS.924
- ATP + H2O + L Methionine => PPi + H plus + Phosphate + S Adenosyl L methionine in the cytosol_0. ATP L methionine S adenosyltransferase, no gene assigned. PROTEIN_ASSOCIATION:5D01.fsa_assembly.RAST.CDS.2825
- S Adenosyl L methionine + Homocysteine => H plus + S Adenosyl homocysteine + L Methionine in the cytosol_0. S Adenosyl L methionine L homocysteine S methyltransferase, no gene assigned. PROTEIN_ASSOCIATION:5D01.fsa_assembly.RAST.CDS.2253
- S Adenosyl L methionine + trans Aconitate <=> S Adenosyl homocysteine + E 3 Methoxycarbonylpent 2 enedioate in the cytosol_0. S adenosyl L methionine E prop 1 ene 1 2 3 tricarboxylate 2 O methyltransferase, no gene assigned. PROTEIN_ASSOCIATION:5D01.fsa_assembly.RAST.CDS.2787
- S Adenosyl L methionine + 2 Octaprenyl 6 hydroxyphenol <=> H plus + S Adenosyl homocysteine + 2 Octaprenyl 6 methoxyphenol in the cytosol_0. S adenosyl L methionine 3 all trans octaprenylbenzene 1 2 diol 2 O methyltransferase, no gene assigned. PROTEIN_ASSOCIATION:(5D01.fsa_assembly.RAST.CDS.1874 or 5D01.fsa_assembly.RAST.CDS.1874)
- H plus + S Adenosyl homocysteine + Dimethylglycine => S Adenosyl L methionine + Sarcosine in the cytosol_0. S adenosyl L methionine sarcosine N methyltransferase, no gene assigned. PROTEIN_ASSOCIATION:Unknown
- 2 S Adenosyl L methionine + CoproporphyrinogenIII => 2 CO2 + 2 L Methionine + ProtoporphyrinogenIX + 2 5 Deoxyadenosine in the cytosol_0. coproporphyrinogen III S adenosyl L methionine oxidoreductasedecarboxylating, no gene assigned. PROTEIN_ASSOCIATION:5D01.fsa_assembly.RAST.CDS.827
- H2O + L Methionine + trdox <=> trdrd + L Methionine S oxide in the cytosol_0. L methionine oxidized thioredoxin S oxidoreductase, no gene assigned. PROTEIN_ASSOCIATION:(5D01.fsa_assembly.RAST.CDS.1671 or (5D01.fsa_assembly.RAST.CDS.1842 or 5D01.fsa_assembly.RAST.CDS.1974))
- H2S2O3 + trdrd + O Acetyl L homoserine => H plus + Acetate + Homocysteine + Sulfite + trdox in the cytosol_0. O acetyl L homoserine acetate lyase L homocysteine forming, no gene assigned. PROTEIN_ASSOCIATION:(5D01.fsa_assembly.RAST.CDS.1261 or 5D01.fsa_assembly.RAST.CDS.2675)
- H2O + 2 tetradecanoyl sn glycerol 3 phosphate <=> 2 H plus + Glycerol 3 phosphate + Myristic acid in the cytosol_0. Lysophospholipase L2 2 acylglycerophosphotidate n C14 0, no gene assigned. PROTEIN_ASSOCIATION:5D01.fsa_assembly.RAST.CDS.1245
- NAD + R 3 Hydroxybutanoate <=> H plus + NADH + Acetoacetate in the cytosol_0. 3 Hydroxybutanoate NAD plus oxidoreductase, no gene assigned. PROTEIN_ASSOCIATION:(5D01.fsa_assembly.RAST.CDS.378 or 5D01.fsa_assembly.RAST.CDS.281 or 5D01.fsa_assembly.RAST.CDS.1397)
- H plus + ATP + dUMP <=> ADP + dUDP in the cytosol_0. ATP dUMP phosphotransferase, no gene assigned. PROTEIN_ASSOCIATION:5D01.fsa_assembly.RAST.CDS.4133
- NADP + Hg <=> H plus + NADPH + Hg2 plus in the cytosol_0. Hg NADP plus oxidoreductase, no gene assigned. PROTEIN_ASSOCIATION:5D01.fsa_assembly.RAST.CDS.901
- H plus + H2O + Deoxycytidine => NH3 + Deoxyuridine in the cytosol_0. Deoxycytidine aminohydrolase, no gene assigned. PROTEIN_ASSOCIATION:5D01.fsa_assembly.RAST.CDS.2610
- ATP + Deoxyuridine => H plus + ADP + dUMP in the cytosol_0. ATP deoxyuridine 5 phosphotransferase, no gene assigned. PROTEIN_ASSOCIATION:5D01.fsa_assembly.RAST.CDS.3475
- H plus + NADPH + 1 Hydroxy 2 methyl 2 butenyl 4 diphosphate => H2O + NADP + Isopentenyldiphosphate in the cytosol_0. isopentenyl diphosphate NADP plus oxidoreductase, no gene assigned. PROTEIN_ASSOCIATION:5D01.fsa_assembly.RAST.CDS.1567
- Farnesyldiphosphate + Isopentenyldiphosphate => PPi + H plus + trans trans cis Geranylgeranyl diphosphate in the cytosol_0. Farnesyl diphosphate Isopentenyl diphosphate farnesyl cistransferase, no gene assigned. PROTEIN_ASSOCIATION:5D01.fsa_assembly.RAST.CDS.3622
- H plus + NADH + 9 methyl trans dec 2 enoyl ACP => NAD + 9 methyl decanoyl ACP in the cytosol_0. 9 methyl trans dec 2 enoyl ACP NAD plus oxidoreductase A specific, no gene assigned. PROTEIN_ASSOCIATION:(5D01.fsa_assembly.RAST.CDS.1475 or 5D01.fsa_assembly.RAST.CDS.2169 or 5D01.fsa_assembly.RAST.CDS.2809)
- H2O + Glycerophosphoserine <=> H plus + L Serine + Glycerol 3 phosphate in the cytosol_0. Glycerophosphodiester phosphodiesterase Glycerophosphoserine, no gene assigned. PROTEIN_ASSOCIATION:(5D01.fsa_assembly.RAST.CDS.1432 or 5D01.fsa_assembly.RAST.CDS.685 or 5D01.fsa_assembly.RAST.CDS.3555)
- L Serine + CDP 1 2 diisohexadecanoylglycerol => 2 H plus + CMP + Diisohexadecanoylphosphatidylserine in the cytosol_0. isohexadecanoyl CDPdiacylglycerol serine O phosphatidyltransferase, no gene assigned. PROTEIN_ASSOCIATION:5D01.fsa_assembly.RAST.CDS.2086
- 2 H plus + Glycerol 3 phosphate + Tetradecenoyl ACP => ACP + 1 tetradec 7 enoyl sn glycerol 3 phosphate in the cytosol_0. glycerol 3 phosphate acyltransferase C14 1, no gene assigned. PROTEIN_ASSOCIATION:(5D01.fsa_assembly.RAST.CDS.3282 or 5D01.fsa_assembly.RAST.CDS.3119)
- H2O + 1 tetradec 7 enoyl sn glycerol 3 phosphate => 2 H plus + Glycerol 3 phosphate + tetradecenoate in the cytosol_0. Lysophospholipase L1 2 acylglycerophosphotidate n C14 1 periplasm, no gene assigned. PROTEIN_ASSOCIATION:5D01.fsa_assembly.RAST.CDS.1245
- H plus + NADH + 4 methyl trans pent 2 enoyl ACP => NAD + 4 methyl pentanoyl ACP in the cytosol_0. 4 methyl trans pent 2 enoyl ACP NAD plus oxidoreductase A specific, no gene assigned. PROTEIN_ASSOCIATION:(5D01.fsa_assembly.RAST.CDS.2169 or 5D01.fsa_assembly.RAST.CDS.1475 or 5D01.fsa_assembly.RAST.CDS.2809)
- UDP N acetylglucosamine + H2O + 2 NAD <=> 3 H plus + 2 NADH + UDP N acetyl D glucosaminouronate in the cytosol_0. UDP N acetyl D glucosamine NAD plus 6 oxidoreductase, no gene assigned. PROTEIN_ASSOCIATION:5D01.fsa_assembly.RAST.CDS.2049
- H plus + NADH + 12 methyl trans tridec 2 enoyl ACP => NAD + 12 methyl tridecanoyl ACP in the cytosol_0. 12 methyl trans tridec 2 enoyl ACP NAD plus oxidoreductase A specific, no gene assigned. PROTEIN_ASSOCIATION:(5D01.fsa_assembly.RAST.CDS.2809 or 5D01.fsa_assembly.RAST.CDS.2169 or 5D01.fsa_assembly.RAST.CDS.1475)
- H plus + 4 Carboxymuconolactone => CO2 + 3 oxoadipate enol lactone in the cytosol_0. 4 Carboxymuconolactone carboxy lyase, no gene assigned. PROTEIN_ASSOCIATION:(5D01.fsa_assembly.RAST.CDS.3522 or 5D01.fsa_assembly.RAST.CDS.322 or 5D01.fsa_assembly.RAST.CDS.3523 or 5D01.fsa_assembly.RAST.CDS.2295)
- H2O + 3 oxoadipate enol lactone => H plus + 3 Oxoadipate in the cytosol_0. 4 carboxymethylbut 3 en 4 olide enol lactonohydrolase, no gene assigned. PROTEIN_ASSOCIATION:(5D01.fsa_assembly.RAST.CDS.3831 or 5D01.fsa_assembly.RAST.CDS.2803)
- IMP + H2O + NAD <=> H plus + NADH + XMP in the cytosol_0. IMP NAD plus oxidoreductase, no gene assigned. PROTEIN_ASSOCIATION:5D01.fsa_assembly.RAST.CDS.1417
- 4 Carboxymuconolactone <=> H plus + 3 Carboxy cis cis muconate in the cytosol_0. 2 Carboxy 2 5 dihydro 5 oxofuran 2 acetate lyase decyclizing, no gene assigned. PROTEIN_ASSOCIATION:5D01.fsa_assembly.RAST.CDS.2801
- H plus + Glycine + Succinyl CoA => CoA + CO2 + 5 Aminolevulinate in the cytosol_0. succinyl CoA glycine C succinyltransferase decarboxylating, no gene assigned. PROTEIN_ASSOCIATION:5D01.fsa_assembly.RAST.CDS.2463
- 2 5 Aminolevulinate => H plus + 2 H2O + Porphobilinogen in the cytosol_0. 5 aminolevulinate hydro lyase adding 5 aminolevulinate and cyclizing porphobilinogen forming, no gene assigned. PROTEIN_ASSOCIATION:5D01.fsa_assembly.RAST.CDS.1366
- Homocysteine + S Methyl L methionine <=> H plus + 2 L Methionine in the cytosol_0. S methylmethionine homocysteine transmethylase, no gene assigned. PROTEIN_ASSOCIATION:5D01.fsa_assembly.RAST.CDS.2253
- H2O + L Methionine + trdox <=> trdrd + L Methionine R S oxide in the cytosol_0. L methionine thioredoxin disulfide S oxidoreductase L methionine R S oxide forming, no gene assigned. PROTEIN_ASSOCIATION:5D01.fsa_assembly.RAST.CDS.1671
- trdrd + APS => H plus + AMP + Sulfite + trdox in the cytosol_0. AMP sulfite thioredoxin disulfide oxidoreductaseadenosine 5 phosphosulfate forming, no gene assigned. PROTEIN_ASSOCIATION:5D01.fsa_assembly.RAST.CDS.3583
- NAD + L Pipecolate <=> 2 H plus + NADH + delta1 Piperideine 2 carboxylate in the cytosol_0. L Pipecolate NAD plus 2 oxidoreductase, no gene assigned. PROTEIN_ASSOCIATION:5D01.fsa_assembly.RAST.CDS.3838
- 2 H plus + NADH + O2 + Precorrin 3A => H2O + NAD + Precorrin 3B in the cytosol_0. precorrin 3A NADH oxygen oxidoreductase 20 hydroxylating, no gene assigned. PROTEIN_ASSOCIATION:5D01.fsa_assembly.RAST.CDS.2429
- H plus + L Dopa => CO2 + Dopamine in the cytosol_0. 3 4 Dihydroxy L phenylalanine carboxy lyase, no gene assigned. PROTEIN_ASSOCIATION:(5D01.fsa_assembly.RAST.CDS.745 or 5D01.fsa_assembly.RAST.CDS.778)
- NAD + 3 Phosphoglycerate <=> H plus + NADH + 3 Phosphonooxypyruvate in the cytosol_0. 3 Phospho D glycerate NAD plus 2 oxidoreductase, no gene assigned. PROTEIN_ASSOCIATION:(5D01.fsa_assembly.RAST.CDS.2990 or 5D01.fsa_assembly.RAST.CDS.4044 or 5D01.fsa_assembly.RAST.CDS.2386 or 5D01.fsa_assembly.RAST.CDS.3474)
- 2 H plus + Dianteisoheptadecanoylphosphatidylserine => CO2 + Dianteisoheptadecanoylphosphatidylethanolamine in the cytosol_0. anteisoheptadecanoyl phosphatidylserine decarboxylase, no gene assigned. PROTEIN_ASSOCIATION:5D01.fsa_assembly.RAST.CDS.2087
- CMP KDO + KDO lipid IVA <=> H plus + CMP + kdo2 lipid iva in the cytosol_0. CMP 3 deoxy D manno oct 2 ulosonate KDO lipid IVA 3 deoxy D manno oct 2 ulosonate transferase, no gene assigned. PROTEIN_ASSOCIATION:(5D01.fsa_assembly.RAST.CDS.2632 or 5D01.fsa_assembly.RAST.CDS.1713)
- H plus + H2O + L 2 Lysophosphatidylethanolamine => Glycerophosphoethanolamine + ocdca in the cytosol_0. Lysophospholipase L1 2 acylglycerophosphoethanolamine n C18 0 periplasm, no gene assigned. PROTEIN_ASSOCIATION:5D01.fsa_assembly.RAST.CDS.1245
- H2O + Glycerophosphoethanolamine => H plus + Glycerol 3 phosphate + Aminoethanol in the cytosol_0. sn Glycero 3 phosphoethanolamine glycerophosphohydrolase, no gene assigned. PROTEIN_ASSOCIATION:(5D01.fsa_assembly.RAST.CDS.1432 or 5D01.fsa_assembly.RAST.CDS.3555 or 5D01.fsa_assembly.RAST.CDS.685)
- H plus + NADH + 2E Hexadecenoyl acp => NAD + hexadecanoyl acp in the cytosol_0. Hexadecanoyl acyl carrier protein malonyl CoA C acyltransferasedecarboxylating oxoacyl and enoyl reducing, no gene assigned. PROTEIN_ASSOCIATION:(5D01.fsa_assembly.RAST.CDS.1475 or 5D01.fsa_assembly.RAST.CDS.2169 or 5D01.fsa_assembly.RAST.CDS.2809)
- Malonyl acyl carrierprotein + hexadecanoyl acp => CO2 + ACP + 3 Oxooctodecanoyl ACP in the cytosol_0. 3 Oxooctodecanoyl ACP malonyl acyl carrier protein C acyltransferase decarboxylating, no gene assigned. PROTEIN_ASSOCIATION:(5D01.fsa_assembly.RAST.CDS.2810 or 5D01.fsa_assembly.RAST.CDS.3120)
- 2 H plus + NADH + 2E Tetradecenoyl acp => NAD + Myristoyl ACP in the cytosol_0. Tetradecanoyl acyl carrier protein malonyl CoA C acyltransferasedecarboxylating oxoacyl and enoyl reducing, no gene assigned. PROTEIN_ASSOCIATION:(5D01.fsa_assembly.RAST.CDS.2809 or 5D01.fsa_assembly.RAST.CDS.1475 or 5D01.fsa_assembly.RAST.CDS.2169)
- Myristoyl ACP + Malonyl acyl carrierprotein => CO2 + ACP + 3 oxohexadecanoyl acp in the cytosol_0. Tetradecanoyl acyl carrier protein malonyl acyl carrier protein C acyltransferase decarboxylating, no gene assigned. PROTEIN_ASSOCIATION:(5D01.fsa_assembly.RAST.CDS.2810 or 5D01.fsa_assembly.RAST.CDS.3120)
- NADP + R 3 hydroxypalmitoyl acyl carrierprotein <=> NADPH + 3 oxohexadecanoyl acp in the cytosol_0. 3R 3 Hydroxypalmitoyl acyl carrier protein NADP plus oxidoreductase, no gene assigned. PROTEIN_ASSOCIATION:5D01.fsa_assembly.RAST.CDS.3118
- Myristoyl ACP + Lauroyl KDO2 lipid IVA => ACP + kdo2 lipid a in the cytosol_0. R05075, no gene assigned. PROTEIN_ASSOCIATION:Unknown
- 3 H plus + ADP L glycero D manno heptose + kdo2 lipid a => ADP + heptosyl kdo2 lipidA in the cytosol_0. RXN0 5118c, no gene assigned. PROTEIN_ASSOCIATION:Unknown
- ADP L glycero D manno heptose + heptosyl kdo2 lipidA => ADP + heptosyl heptosyl kdo2 lipidA in the cytosol_0. RXN0 5061c, no gene assigned. PROTEIN_ASSOCIATION:Unknown
- ATP + heptosyl heptosyl kdo2 lipidA => 4 H plus + ADP + phospho heptosyl heptosyl kdo2 lipidA in the cytosol_0. LPS heptose kinase I LPS core synthesis, no gene assigned. PROTEIN_ASSOCIATION:Unknown
- H2O + 1 Acyl sn glycero 3 phosphoethanolamine tetradec 7 enoyl <=> H plus + Glycerophosphoethanolamine + tetradecenoate in the cytosol_0. Lysophospholipase L1 2 acylglycerophosphoethanolamine n C14 1 periplasm, no gene assigned. PROTEIN_ASSOCIATION:5D01.fsa_assembly.RAST.CDS.1245
- NADP + Pantoate <=> H plus + NADPH + 2 Dehydropantoate in the cytosol_0. Pantoate NADP plus 2 oxidoreductase, no gene assigned. PROTEIN_ASSOCIATION:5D01.fsa_assembly.RAST.CDS.2542
- H plus + NADH + 14 methyl trans hexa dec 2 enoyl ACP => NAD + 14 methyl hexa decanoyl ACP in the cytosol_0. 14 methyl trans hexa dec 2 enoyl ACP NAD plus oxidoreductase A specific, no gene assigned. PROTEIN_ASSOCIATION:(5D01.fsa_assembly.RAST.CDS.2169 or 5D01.fsa_assembly.RAST.CDS.1475 or 5D01.fsa_assembly.RAST.CDS.2809)
- Nicotinate ribonucleotide + Dimethylbenzimidazole <=> H plus + Niacin + alpha Ribazole 5 phosphate in the cytosol_0. Nicotinate nucleotide dimethylbenzimidazole phospho D ribosyltransferase, no gene assigned. PROTEIN_ASSOCIATION:5D01.fsa_assembly.RAST.CDS.1253
- 2 H plus + Siroheme <=> Sirohydrochlorin + Fe2 plus in the cytosol_0. S Adenosyl L methionine uroporphyrin III C methyltransferase, no gene assigned. PROTEIN_ASSOCIATION:(5D01.fsa_assembly.RAST.CDS.187 or 5D01.fsa_assembly.RAST.CDS.3586)
- H plus + NAD + 2 Fe2 plus <=> NADH + 2 fe3 in the cytosol_0. Fe2 plus NAD plus oxidoreductase, no gene assigned. PROTEIN_ASSOCIATION:Unknown
- NAD + L Threonine <=> H plus + NADH + L 2 Amino acetoacetate in the cytosol_0. L threonine NAD plus oxidoreductase, no gene assigned. PROTEIN_ASSOCIATION:(5D01.fsa_assembly.RAST.CDS.93 or 5D01.fsa_assembly.RAST.CDS.2988)
- H plus + H2O + Cytidine => NH3 + Uridine in the cytosol_0. Cytidine aminohydrolase, no gene assigned. PROTEIN_ASSOCIATION:5D01.fsa_assembly.RAST.CDS.2610
- NAD + D Mannitol <=> H plus + NADH + D Fructose in the cytosol_0. D Mannitol NAD plus 2 oxidoreductase, no gene assigned. PROTEIN_ASSOCIATION:5D01.fsa_assembly.RAST.CDS.3806
- 2 H plus + phosphatidylserine ditetradec 7 enoyl => CO2 + phosphatidylethanolamine ditetradec 7 enoyl in the cytosol_0. Phosphatidylserine decarboxylase n C14 1, no gene assigned. PROTEIN_ASSOCIATION:5D01.fsa_assembly.RAST.CDS.2087
- NADP + dTDP rhamnose <=> H plus + NADPH + dTDP 4 oxo L rhamnose in the cytosol_0. dTDP 6 deoxy L mannose NADP plus 4 oxidoreductase, no gene assigned. PROTEIN_ASSOCIATION:5D01.fsa_assembly.RAST.CDS.1952
- H2O + 1 Acyl sn glycero 3 phosphoglycerol tetradecanoyl <=> H plus + Glycerophosphoglycerol + Myristic acid in the cytosol_0. Lysophospholipase L1 2 acylglycerophosphoglycerol n C14 0 periplasm, no gene assigned. PROTEIN_ASSOCIATION:5D01.fsa_assembly.RAST.CDS.1245
- 3 H plus + Precorrin 8 <=> Hydrogenobyrinate in the cytosol_0. Precorrin 8X 11 12 methylmutase, no gene assigned. PROTEIN_ASSOCIATION:5D01.fsa_assembly.RAST.CDS.2428
- 2 ATP + 2 H2O + 2 L Glutamine + Hydrogenobyrinate => 2 H plus + 2 ADP + 2 Phosphate + 2 L Glutamate + Hydrogenobyrinate diamide in the cytosol_0. R05224, no gene assigned. PROTEIN_ASSOCIATION:5D01.fsa_assembly.RAST.CDS.2421
- ATP + L Glutamate + Tetrahydrofolate => H plus + ADP + Phosphate + THF L glutamate in the cytosol_0. Tetrahydrofolate L glutamate gamma ligase ADP forming, no gene assigned. PROTEIN_ASSOCIATION:5D01.fsa_assembly.RAST.CDS.711
- 2 H plus + H2O + 3 Ureidoisobutyrate => CO2 + NH3 + 3 Aminoisobutanoate in the cytosol_0. 3 Ureidoisobutyrate amidohydrolase, no gene assigned. PROTEIN_ASSOCIATION:5D01.fsa_assembly.RAST.CDS.4075
- NAD + Glycerate <=> H plus + NADH + Hydroxypyruvate in the cytosol_0. D Glycerate NAD plus 2 oxidoreductase, no gene assigned. PROTEIN_ASSOCIATION:5D01.fsa_assembly.RAST.CDS.3366
- NADP + Precorrin 6B <=> H plus + NADPH + Precorrin 6A in the cytosol_0. precorrin 6Y NADP plus oxidoreductase, no gene assigned. PROTEIN_ASSOCIATION:5D01.fsa_assembly.RAST.CDS.2425
- NADP + Dihydrofolate <=> H plus + NADPH + Folate in the cytosol_0. dihydrofolate NADP plus oxidoreductase, no gene assigned. PROTEIN_ASSOCIATION:5D01.fsa_assembly.RAST.CDS.942
- NADP + 2 3 Dihydroxy isovalerate <=> H plus + NADPH + 2 Oxo 3 hydroxyisovalerate in the cytosol_0. 2 3 Dihydroxy 3 methylbutanoate NADP plus oxidoreductase isomerizing, no gene assigned. PROTEIN_ASSOCIATION:5D01.fsa_assembly.RAST.CDS.2693
- H plus + NADH + 4 methyl trans hex 2 enoyl ACP => NAD + 4 methyl hexanoyl ACP in the cytosol_0. 4 methyl trans hex 2 enoyl ACP NAD plus oxidoreductase A specific, no gene assigned. PROTEIN_ASSOCIATION:(5D01.fsa_assembly.RAST.CDS.2809 or 5D01.fsa_assembly.RAST.CDS.2169 or 5D01.fsa_assembly.RAST.CDS.1475)
- H plus + H2O + met L ala L <=> L Alanine + L Methionine in the cytosol_0. methionyl aminopeptidase, no gene assigned. PROTEIN_ASSOCIATION:(5D01.fsa_assembly.RAST.CDS.696 or 5D01.fsa_assembly.RAST.CDS.2097 or 5D01.fsa_assembly.RAST.CDS.4152 or 5D01.fsa_assembly.RAST.CDS.371 or 5D01.fsa_assembly.RAST.CDS.732)
- H2O + ala L asp L <=> L Aspartate + L Alanine in the cytosol_0. RXN0 6975c, no gene assigned. PROTEIN_ASSOCIATION:(5D01.fsa_assembly.RAST.CDS.696 or 5D01.fsa_assembly.RAST.CDS.2097 or 5D01.fsa_assembly.RAST.CDS.4152 or 5D01.fsa_assembly.RAST.CDS.371 or 5D01.fsa_assembly.RAST.CDS.732)
- L Alanine <=> D Alanine in the cytosol_0. alanine racemase, no gene assigned. PROTEIN_ASSOCIATION:5D01.fsa_assembly.RAST.CDS.3561
- H2O + two linked disacharide pentapeptide and tetrapeptide murein units uncrosslinked middle of chain <=> two linked disacharide tetrapeptide murein units uncrosslinked middle of chain + D Alanine in the cytosol_0. murein D D carboxypeptidase murein5p4p periplasm, no gene assigned. PROTEIN_ASSOCIATION:(5D01.fsa_assembly.RAST.CDS.4134 or 5D01.fsa_assembly.RAST.CDS.842 or 5D01.fsa_assembly.RAST.CDS.4093)
- ATP + 2 D Alanine => H plus + ADP + Phosphate + Ala in the cytosol_0. D alanine D alanine ligase ADP forming, no gene assigned. PROTEIN_ASSOCIATION:5D01.fsa_assembly.RAST.CDS.345
- 2 H plus + Glycerol 3 phosphate + Palmitoyl ACP => ACP + 1 hexadecanoyl sn glycerol 3 phosphate in the cytosol_0. glycerol 3 phosphate acyltransferase C16 0, no gene assigned. PROTEIN_ASSOCIATION:(5D01.fsa_assembly.RAST.CDS.3282 or 5D01.fsa_assembly.RAST.CDS.3119)
- H plus + NADH + 8 methyl trans non 2 enoyl ACP => NAD + 8 methyl nonanoyl ACP in the cytosol_0. 8 methyl trans non 2 enoyl ACP NAD plus oxidoreductase A specific, no gene assigned. PROTEIN_ASSOCIATION:(5D01.fsa_assembly.RAST.CDS.2809 or 5D01.fsa_assembly.RAST.CDS.1475 or 5D01.fsa_assembly.RAST.CDS.2169)
- H plus + 5 Hydroxy L tryptophan => CO2 + Serotonin in the cytosol_0. 5 Hydroxy L tryptophan decarboxy lyase, no gene assigned. PROTEIN_ASSOCIATION:(5D01.fsa_assembly.RAST.CDS.778 or 5D01.fsa_assembly.RAST.CDS.745)
- 2 H plus + phosphatidylserine dioctadec 11 enoyl => CO2 + phosphatidylethanolamine dioctadec 11 enoyl in the cytosol_0. Phosphatidylserine decarboxylase n C18 1, no gene assigned. PROTEIN_ASSOCIATION:5D01.fsa_assembly.RAST.CDS.2087
- H plus + H2O + Guanine => NH3 + XAN in the cytosol_0. Guanine aminohydrolase, no gene assigned. PROTEIN_ASSOCIATION:(5D01.fsa_assembly.RAST.CDS.2756 or 5D01.fsa_assembly.RAST.CDS.1287 or 5D01.fsa_assembly.RAST.CDS.3706 or 5D01.fsa_assembly.RAST.CDS.203)
- H2O + NAD + XAN => H plus + NADH + Urate in the cytosol_0. xanthine NAD plus oxidoreductase, no gene assigned. PROTEIN_ASSOCIATION:(5D01.fsa_assembly.RAST.CDS.200 and 5D01.fsa_assembly.RAST.CDS.200 and 5D01.fsa_assembly.RAST.CDS.201)
- 4 H plus + UroporphyrinogenIII => 4 CO2 + CoproporphyrinogenIII in the cytosol_0. Uroporphyrinogen III carboxy lyase, no gene assigned. PROTEIN_ASSOCIATION:5D01.fsa_assembly.RAST.CDS.852
- 5 H plus + Acetyl CoA + Succinyl CoA => CoA + 3 Oxoadipyl CoA in the cytosol_0. Succinyl CoA acetyl CoA C acyltransferase, no gene assigned. PROTEIN_ASSOCIATION:5D01.fsa_assembly.RAST.CDS.767
- H2O + 2 Acyl sn glycero 3 phosphoethanolamine hexadec 9 enoyl <=> H plus + Glycerophosphoethanolamine + hexadecenoate in the cytosol_0. Lysophospholipase L2 2 acylglycerophosphoethanolamine n C16 1, no gene assigned. PROTEIN_ASSOCIATION:5D01.fsa_assembly.RAST.CDS.1245
- H plus + 5 Carboxy 2 oxohept 3 enedioate => CO2 + 2 Hydroxyhepta 2 4 dienedioate in the cytosol_0. 5 oxopent 3 ene 1 2 5 tricarboxylate carboxy lyase, no gene assigned. PROTEIN_ASSOCIATION:(5D01.fsa_assembly.RAST.CDS.1529 or 5D01.fsa_assembly.RAST.CDS.1529)
- 2 Hydroxyhepta 2 4 dienedioate => 2 Oxohept 3 enedioate in the cytosol_0. R04134, no gene assigned. PROTEIN_ASSOCIATION:5D01.fsa_assembly.RAST.CDS.1529
- H plus + NADH + 2E Hexenoyl acp => NAD + Hexanoyl ACP in the cytosol_0. Hexanoyl acyl carrier protein malonyl CoA C acyltransferasedecarboxylating oxoacyl and enoyl reducing, no gene assigned. PROTEIN_ASSOCIATION:(5D01.fsa_assembly.RAST.CDS.1475 or 5D01.fsa_assembly.RAST.CDS.2169 or 5D01.fsa_assembly.RAST.CDS.2809)
- 2 H plus + NADH + beta Alanine <=> H2O + NAD + 3 Aminopropanal in the cytosol_0. 3 aminopropanal NAD plus oxidoreductase, no gene assigned. PROTEIN_ASSOCIATION:(5D01.fsa_assembly.RAST.CDS.2025 or 5D01.fsa_assembly.RAST.CDS.3834 or 5D01.fsa_assembly.RAST.CDS.3745 or 5D01.fsa_assembly.RAST.CDS.1658 or 5D01.fsa_assembly.RAST.CDS.1542 or 5D01.fsa_assembly.RAST.CDS.1164 or 5D01.fsa_assembly.RAST.CDS.589 or 5D01.fsa_assembly.RAST.CDS.2296 or 5D01.fsa_assembly.RAST.CDS.4158 or 5D01.fsa_assembly.RAST.CDS.15)
- H plus + FAD + Hexanoyl CoA <=> FADH2 + 2E Hexenoyl CoA in the cytosol_0. Hexanoyl CoA acceptor 2 3 oxidoreductase, no gene assigned. PROTEIN_ASSOCIATION:(5D01.fsa_assembly.RAST.CDS.2268 or (5D01.fsa_assembly.RAST.CDS.1110 or 5D01.fsa_assembly.RAST.CDS.2623 or 5D01.fsa_assembly.RAST.CDS.2598 or 5D01.fsa_assembly.RAST.CDS.2136 or 5D01.fsa_assembly.RAST.CDS.4061 or 5D01.fsa_assembly.RAST.CDS.3310 or 5D01.fsa_assembly.RAST.CDS.3147 or 5D01.fsa_assembly.RAST.CDS.4168 or 5D01.fsa_assembly.RAST.CDS.3437) or (5D01.fsa_assembly.RAST.CDS.1481 or 5D01.fsa_assembly.RAST.CDS.2065))
- S Hydroxyhexanoyl CoA <=> H2O + 2E Hexenoyl CoA in the cytosol_0. S Hydroxyhexanoyl CoA hydro lyase, no gene assigned. PROTEIN_ASSOCIATION:(5D01.fsa_assembly.RAST.CDS.2948 or (5D01.fsa_assembly.RAST.CDS.2349 or 5D01.fsa_assembly.RAST.CDS.3388 or 5D01.fsa_assembly.RAST.CDS.1318 or 5D01.fsa_assembly.RAST.CDS.4165 or 5D01.fsa_assembly.RAST.CDS.1460 or 5D01.fsa_assembly.RAST.CDS.2068 or 5D01.fsa_assembly.RAST.CDS.935 or 5D01.fsa_assembly.RAST.CDS.2722 or 5D01.fsa_assembly.RAST.CDS.2063 or 5D01.fsa_assembly.RAST.CDS.2187 or 5D01.fsa_assembly.RAST.CDS.4236))
- NAD + L Proline <=> 2 H plus + NADH + 1 Pyrroline 5 carboxylate in the cytosol_0. L Proline NAD plus 5 oxidoreductase, no gene assigned. PROTEIN_ASSOCIATION:(5D01.fsa_assembly.RAST.CDS.3472 or 5D01.fsa_assembly.RAST.CDS.2759)
- H2O + 1 hexadec 9 enoyl sn glycerol 3 phosphate <=> 2 H plus + hexadecenoate + Glycerol 3 phosphate in the cytosol_0. Lysophospholipase L1 2 acylglycerophosphotidate n C16 1 periplasm, no gene assigned. PROTEIN_ASSOCIATION:5D01.fsa_assembly.RAST.CDS.1245
- 10 Formyltetrahydrofolate + GAR <=> H plus + Tetrahydrofolate + N Formyl GAR in the cytosol_0. 10 Formyltetrahydrofolate 5 phosphoribosylglycinamide formyltransferase, no gene assigned. PROTEIN_ASSOCIATION:5D01.fsa_assembly.RAST.CDS.2241
- 2 H plus + Diisoheptadecanoylphosphatidylserine => CO2 + Diisoheptadecanoylphosphatidylethanolamine in the cytosol_0. isoheptadecanoyl phosphatidylserine decarboxylase, no gene assigned. PROTEIN_ASSOCIATION:5D01.fsa_assembly.RAST.CDS.2087
- H plus + UDP N acetylglucosamine + HMA => ACP + UDP 3 O beta hydroxymyristoyl N acetylglucosamine in the cytosol_0. 3 Hydroxytetradecanoly acyl carrier protein UDP N acetyl glucosamine 3 O 3 hydroxytetradecanoyltransferase, no gene assigned. PROTEIN_ASSOCIATION:(5D01.fsa_assembly.RAST.CDS.3630 or (5D01.fsa_assembly.RAST.CDS.3119 or 5D01.fsa_assembly.RAST.CDS.3282))
- H plus + H2O + Deoxyadenosine => NH3 + Deoxyinosine in the cytosol_0. Deoxyadenosine aminohydrolase, no gene assigned. PROTEIN_ASSOCIATION:5D01.fsa_assembly.RAST.CDS.2613
- Phosphate + Deoxyinosine <=> HYXN + deoxyribose 1 phosphate in the cytosol_0. Deoxyinosine orthophosphate ribosyltransferase, no gene assigned. PROTEIN_ASSOCIATION:5D01.fsa_assembly.RAST.CDS.1062
- Phosphate + Deoxyadenosine <=> Adenine + deoxyribose 1 phosphate in the cytosol_0. Deoxyadenosine orthophosphate ribosyltransferase, no gene assigned. PROTEIN_ASSOCIATION:5D01.fsa_assembly.RAST.CDS.1062
- H2O + AMP <=> Adenine + ribose 5 phosphate in the cytosol_0. AMP phosphoribohydrolase, no gene assigned. PROTEIN_ASSOCIATION:5D01.fsa_assembly.RAST.CDS.1988
- Ribose 1 phosphate <=> ribose 5 phosphate in the cytosol_0. D Ribose 1 5 phosphomutase, no gene assigned. PROTEIN_ASSOCIATION:5D01.fsa_assembly.RAST.CDS.2612
- Phosphate + 5 Methylthioadenosine <=> Adenine + methylthioribose 1 phosphate in the cytosol_0. S methyl 5 thioadenosine phosphate S methyl 5 thio alpha D ribosyl transferase, no gene assigned. PROTEIN_ASSOCIATION:5D01.fsa_assembly.RAST.CDS.303
- PRPP + Adenine => PPi + H plus + AMP in the cytosol_0. AMP diphosphate phospho D ribosyltransferase, no gene assigned. PROTEIN_ASSOCIATION:5D01.fsa_assembly.RAST.CDS.299
- NAD + Choline <=> H plus + NADH + Betaine aldehyde in the cytosol_0. R08557, no gene assigned. PROTEIN_ASSOCIATION:(5D01.fsa_assembly.RAST.CDS.221 or (5D01.fsa_assembly.RAST.CDS.320 or 5D01.fsa_assembly.RAST.CDS.2799 or 5D01.fsa_assembly.RAST.CDS.1667 or 5D01.fsa_assembly.RAST.CDS.2303 or 5D01.fsa_assembly.RAST.CDS.1980))
- H plus + L Alanine + Pimeloyl CoA => CoA + CO2 + 8 Amino 7 oxononanoate in the cytosol_0. 6 Carboxyhexanoyl CoA L alanine C carboxyhexanoyltransferase decarboxylating, no gene assigned. PROTEIN_ASSOCIATION:5D01.fsa_assembly.RAST.CDS.2042
- H plus + NADH + trans octadec 2 enoyl acyl carrier protein <=> NAD + Octadecanoyl ACP in the cytosol_0. enoyl acyl carrier protein reductase NADH n C18 0, no gene assigned. PROTEIN_ASSOCIATION:(5D01.fsa_assembly.RAST.CDS.2809 or 5D01.fsa_assembly.RAST.CDS.1475 or 5D01.fsa_assembly.RAST.CDS.2169)
- H plus + ATP + GMP <=> ADP + GDP in the cytosol_0. ATP GMP phosphotransferase, no gene assigned. PROTEIN_ASSOCIATION:5D01.fsa_assembly.RAST.CDS.3262
- H plus + NADPH + n acetylglutamyl phosphate => Phosphate + NADP + 2 Acetamido 5 oxopentanoate in the cytosol_0. N acetyl L glutamate 5 semialdehyde NADP plus 5 oxidoreductase phosphrylating, no gene assigned. PROTEIN_ASSOCIATION:5D01.fsa_assembly.RAST.CDS.2193
- H plus + NADH + Propanal <=> NAD + Optal in the cytosol_0. Propane 1 3 diol NAD plus 1 oxidoreductase, no gene assigned. PROTEIN_ASSOCIATION:(5D01.fsa_assembly.RAST.CDS.1667 or 5D01.fsa_assembly.RAST.CDS.2799 or 5D01.fsa_assembly.RAST.CDS.320 or 5D01.fsa_assembly.RAST.CDS.1980 or 5D01.fsa_assembly.RAST.CDS.2303)
- 3 H plus + H2O + Allophanate => 2 CO2 + 2 NH3 in the cytosol_0. urea 1 carboxylate amidohydrolase, no gene assigned. PROTEIN_ASSOCIATION:(5D01.fsa_assembly.RAST.CDS.2415 and 5D01.fsa_assembly.RAST.CDS.2416)
- H plus + 1 2 carboxyphenylamino 1 deoxyribulose 5 phosphate => H2O + CO2 + Indoleglycerol phosphate in the cytosol_0. 1 2 Carboxyphenylamino 1 deoxy D ribulose 5 phosphate carboxy lyasecyclizing, no gene assigned. PROTEIN_ASSOCIATION:5D01.fsa_assembly.RAST.CDS.2179
- Indoleglycerol phosphate <=> Glyceraldehyde3 phosphate + indol in the cytosol_0. 1S 2R 1 C indol 3 ylglycerol 3 phosphate D glyceraldehyde 3 phosphate lyase, no gene assigned. PROTEIN_ASSOCIATION:(5D01.fsa_assembly.RAST.CDS.2850 and 5D01.fsa_assembly.RAST.CDS.2840)
- 2 Dehydro 3 deoxy D galactonate 6 phosphate <=> Pyruvate + Glyceraldehyde3 phosphate in the cytosol_0. 2 dehydro 3 deoxy D galactonate 6 phosphate D glyceraldehyde 3 phosphate lyase pyruvate forming, no gene assigned. PROTEIN_ASSOCIATION:5D01.fsa_assembly.RAST.CDS.2389
- Acetyl CoA + H2O + Pyruvate => H plus + CoA + D Citramalate in the cytosol_0. R07399, no gene assigned. PROTEIN_ASSOCIATION:5D01.fsa_assembly.RAST.CDS.2155
- H plus + Pyruvate + 2 Oxobutyrate => CO2 + 2 Aceto 2 hydroxybutanoate in the cytosol_0. pyruvate 2 oxobutanoate acetaldehydetransferase decarboxylating, no gene assigned. PROTEIN_ASSOCIATION:(5D01.fsa_assembly.RAST.CDS.2476 or 5D01.fsa_assembly.RAST.CDS.2477)
- H2O + 1 Acyl sn glycero 3 phosphoglycerol octadec 11 enoyl <=> H plus + octadecenoate + Glycerophosphoglycerol in the cytosol_0. Lysophospholipase L1 2 acylglycerophosphoglycerol n C18 1 periplasm, no gene assigned. PROTEIN_ASSOCIATION:5D01.fsa_assembly.RAST.CDS.1245
- H plus + R 4 Phosphopantothenoyl L cysteine => CO2 + Phosphopantetheine in the cytosol_0. N R 4 Phosphopantothenoyl L cysteine carboxy lyase, no gene assigned. PROTEIN_ASSOCIATION:5D01.fsa_assembly.RAST.CDS.4031
- ATP + Phosphopantetheine => PPi + Dephospho CoA in the cytosol_0. ATP pantetheine 4 phosphate adenylyltransferase, no gene assigned. PROTEIN_ASSOCIATION:5D01.fsa_assembly.RAST.CDS.2212
- ATP + Dephospho CoA => H plus + ADP + CoA in the cytosol_0. ATP dephospho CoA 3 phosphotransferase, no gene assigned. PROTEIN_ASSOCIATION:5D01.fsa_assembly.RAST.CDS.1821
- H plus + H2O + Adenosine => NH3 + Inosine in the cytosol_0. Adenosine aminohydrolase, no gene assigned. PROTEIN_ASSOCIATION:5D01.fsa_assembly.RAST.CDS.2613
- Lipid IVA + CMP KDO <=> H plus + CMP + KDO lipid IVA in the cytosol_0. CMP 3 deoxy D manno oct 2 ulosonate lipid IVA 3 deoxy D manno oct 2 ulosonate transferase, no gene assigned. PROTEIN_ASSOCIATION:(5D01.fsa_assembly.RAST.CDS.2632 or 5D01.fsa_assembly.RAST.CDS.1713)
- H2O + 1 tetradecanoyl sn glycerol 3 phosphate <=> H plus + Glycerol 3 phosphate + Myristic acid in the cytosol_0. Lysophospholipase L1 2 acylglycerophosphotidate n C14 0 periplasm, no gene assigned. PROTEIN_ASSOCIATION:5D01.fsa_assembly.RAST.CDS.1245
- H plus + ATP + dTMP <=> ADP + dTDP in the cytosol_0. ATP dTMP phosphotransferase, no gene assigned. PROTEIN_ASSOCIATION:5D01.fsa_assembly.RAST.CDS.4133
- ATP + dTDP <=> ADP + TTP in the cytosol_0. ATP dTDP phosphotransferase, no gene assigned. PROTEIN_ASSOCIATION:5D01.fsa_assembly.RAST.CDS.2092
- NAD + TTP => H plus + NADP + dTDP in the cytosol_0. NAD kinase dTTP, no gene assigned. PROTEIN_ASSOCIATION:5D01.fsa_assembly.RAST.CDS.2607
- R 3 Hydroxydecanoyl acyl carrier protein <=> H plus + H2O + 2E Decenoyl acp in the cytosol_0. 3R 3 Hydroxybutanoyl acyl carrier protein hydro lyase, no gene assigned. PROTEIN_ASSOCIATION:5D01.fsa_assembly.RAST.CDS.2813
- H plus + NADPH + ALCTT <=> NADP + 2 3 Dihydroxy isovalerate in the cytosol_0. 2 3 Dihydroxy 3 methylbutanoate NADP plus oxidoreductase isomerizing, no gene assigned. PROTEIN_ASSOCIATION:5D01.fsa_assembly.RAST.CDS.2693
- 2 3 Dihydroxy isovalerate => H2O + 3 Methyl 2 oxobutanoate in the cytosol_0. 2 3 Dihydroxy 3 methylbutanoate hydro lyase, no gene assigned. PROTEIN_ASSOCIATION:(5D01.fsa_assembly.RAST.CDS.3718 or 5D01.fsa_assembly.RAST.CDS.3349)
- Acetyl CoA + H2O + 3 Methyl 2 oxobutanoate => H plus + CoA + 2 Isopropylmalate in the cytosol_0. acetyl CoA 3 methyl 2 oxobutanoate C acetyltransferase thioester hydrolysing carboxymethyl forming, no gene assigned. PROTEIN_ASSOCIATION:(5D01.fsa_assembly.RAST.CDS.4051 or 5D01.fsa_assembly.RAST.CDS.3788)
- NADP + tetrahydrodipicolinate <=> H plus + NADPH + Dihydrodipicolinate in the cytosol_0. 2 3 4 5 Tetrahydrodipicolinate NADP plus oxidoreductase, no gene assigned. PROTEIN_ASSOCIATION:5D01.fsa_assembly.RAST.CDS.562
- H2O + 2 Acyl sn glycero 3 phosphoglycerol hexadec 9 enoyl <=> H plus + hexadecenoate + Glycerophosphoglycerol in the cytosol_0. Lysophospholipase L2 2 acylglycerophosphoglycerol n C16 1, no gene assigned. PROTEIN_ASSOCIATION:5D01.fsa_assembly.RAST.CDS.1245
- H plus + NADH + 5 methyl trans hex 2 enoyl ACP => NAD + 5 methyl hexanoyl ACP in the cytosol_0. 5 methyl trans hex 2 enoyl ACP NAD plus oxidoreductase A specific, no gene assigned. PROTEIN_ASSOCIATION:(5D01.fsa_assembly.RAST.CDS.2809 or 5D01.fsa_assembly.RAST.CDS.2169 or 5D01.fsa_assembly.RAST.CDS.1475)
- 2 H plus + H2O2 + 2 Cytochrome c2 plus <=> 2 H2O + 2 Cytochrome c3 plus in the cytosol_0. ferrocytochrome c hydrogen peroxide oxidoreductase, no gene assigned. PROTEIN_ASSOCIATION:5D01.fsa_assembly.RAST.CDS.3613
- NADP + Tetrahydrofolate <=> H plus + NADPH + Dihydrofolate in the cytosol_0. 5 6 7 8 tetrahydrofolate NADP plus oxidoreductase, no gene assigned. PROTEIN_ASSOCIATION:5D01.fsa_assembly.RAST.CDS.942
- H plus + NADPH + trdox <=> NADP + trdrd in the cytosol_0. NADPH oxidized thioredoxin oxidoreductase, no gene assigned. PROTEIN_ASSOCIATION:5D01.fsa_assembly.RAST.CDS.3461
- trdrd + 3 phosphoadenylylsulfate => H plus + Sulfite + trdox + Adenosine 3 5 bisphosphate in the cytosol_0. adenosine 3 5 bisphosphate sulfite oxidized thioredoxin oxidoreductase 3 phosphoadenosine 5 phosphosulfate forming, no gene assigned. PROTEIN_ASSOCIATION:(5D01.fsa_assembly.RAST.CDS.3583 or 5D01.fsa_assembly.RAST.CDS.1809)
- H plus + NADPH + 3 Ketoglutaryl ACP methyl ester <=> NADP + 3 Hydroxyglutaryl ACP methyl ester in the cytosol_0. 3 oxo glutaryl acp methyl ester reductase, no gene assigned. PROTEIN_ASSOCIATION:5D01.fsa_assembly.RAST.CDS.3118
- 3 Hydroxyglutaryl ACP methyl ester => H2O + Enoylglutaryl ACP methyl esters in the cytosol_0. RXN 11477c, no gene assigned. PROTEIN_ASSOCIATION:5D01.fsa_assembly.RAST.CDS.3629
- H plus + NADPH + Enoylglutaryl ACP methyl esters <=> NADP + Glutaryl ACP methyl esters in the cytosol_0. RXN 11478c, no gene assigned. PROTEIN_ASSOCIATION:(5D01.fsa_assembly.RAST.CDS.2809 or 5D01.fsa_assembly.RAST.CDS.2169 or 5D01.fsa_assembly.RAST.CDS.1475)
- Malonyl acyl carrierprotein + Glutaryl ACP methyl esters => CO2 + ACP + 3 Ketopimeloyl ACP methyl esters in the cytosol_0. RXN 11479c, no gene assigned. PROTEIN_ASSOCIATION:5D01.fsa_assembly.RAST.CDS.2810
- H plus + NADPH + 3 Ketopimeloyl ACP methyl esters <=> NADP + 3 hydroxypimeloyl ACP methyl esters in the cytosol_0. 3 oxo pimeloyl acp methyl ester reductase, no gene assigned. PROTEIN_ASSOCIATION:5D01.fsa_assembly.RAST.CDS.3118
- 3 hydroxypimeloyl ACP methyl esters => H2O + Enoylpimeloyl ACP methyl esters in the cytosol_0. RXN 11481c, no gene assigned. PROTEIN_ASSOCIATION:5D01.fsa_assembly.RAST.CDS.3629
- H plus + NADPH + Enoylpimeloyl ACP methyl esters <=> NADP + Pimelyl acyl carrier protein methyl ester in the cytosol_0. RXN 11482c, no gene assigned. PROTEIN_ASSOCIATION:(5D01.fsa_assembly.RAST.CDS.2169 or 5D01.fsa_assembly.RAST.CDS.1475 or 5D01.fsa_assembly.RAST.CDS.2809)
- H plus + CH33N + MttC Proteins <=> CH32NH + Methylated MttC Proteins in the cytosol_0. trimethylamine corrinoid protein Co methyltransferase, no gene assigned. PROTEIN_ASSOCIATION:(5D01.fsa_assembly.RAST.CDS.2307 or 5D01.fsa_assembly.RAST.CDS.3837 or 5D01.fsa_assembly.RAST.CDS.2854 or 5D01.fsa_assembly.RAST.CDS.1151 or 5D01.fsa_assembly.RAST.CDS.1336 or 5D01.fsa_assembly.RAST.CDS.1981 or 5D01.fsa_assembly.RAST.CDS.2557 or 5D01.fsa_assembly.RAST.CDS.2162)
- H2O + Precursor Z + 2 Thiocarboxylated MPT synthases <=> 4 H plus + Molybdopterin + 2 Thi S in the cytosol_0. rxn41896, no gene assigned. PROTEIN_ASSOCIATION:5D01.fsa_assembly.RAST.CDS.947
- S Adenosyl L methionine + GTP + Donor H2 <=> H plus + L Methionine + 5 Deoxyadenosine + Acceptor + 8S 3 8 cyclo 7 8 dihydroguanosine 5 triphosphate in the cytosol_0. rxn45425, no gene assigned. PROTEIN_ASSOCIATION:5D01.fsa_assembly.RAST.CDS.2633
- H2O + Gly Met <=> Glycine + L Methionine in the cytosol_0. RXN0 6974c, no gene assigned. PROTEIN_ASSOCIATION:(5D01.fsa_assembly.RAST.CDS.696 or 5D01.fsa_assembly.RAST.CDS.2097 or 5D01.fsa_assembly.RAST.CDS.4152 or 5D01.fsa_assembly.RAST.CDS.371 or 5D01.fsa_assembly.RAST.CDS.732)
- H2O + gly asp L <=> Glycine + L Aspartate in the cytosol_0. RXN0 6987c, no gene assigned. PROTEIN_ASSOCIATION:(5D01.fsa_assembly.RAST.CDS.696 or 5D01.fsa_assembly.RAST.CDS.2097 or 5D01.fsa_assembly.RAST.CDS.4152 or 5D01.fsa_assembly.RAST.CDS.371 or 5D01.fsa_assembly.RAST.CDS.732)